Thiamine metabolism in Leuconostoc mesenteroides ERR2221167
Subsystem of AGORA2 Leuconostoc mesenteroides ERR2221167, a genome-scale metabolic model of Leuconostoc mesenteroides ERR2221167, version 2.01. It holds 9 reactions and 11 genes.
Reactions are grouped by the subsystem they have in other AGORA2 strains.

1. 4-amino-2-methyl-5-phosphomethylpyrimidine synthetase (AMPMS2)
   5-amino-1-(5-phospho-D-ribosyl)imidazole + H2O + NAD+ → 4-Amino-2-methyl-5-phosphomethylpyrimidine + 2 Formate + 3 H+ + NADH  (cytoplasm)
   MetaNetX MNXR68362

2. phosphomethylpyrimidine kinase (PMPK), EC 2.7.4.7
   4-Amino-2-methyl-5-phosphomethylpyrimidine + ATP → 2-Methyl-4-amino-5-hydroxymethylpyrimidine diphosphate + ADP  (cytoplasm)
   Genes: ERR2221167.contigs.RAST.CDS.850 or ERR2221167.contigs.RAST.CDS.1417
   MetaNetX MNXR69768

3. thiamine-phosphate diphosphorylase (TMPPP), EC 2.5.1.3
   2-Methyl-4-amino-5-hydroxymethylpyrimidine diphosphate + 4-Methyl-5-(2-phosphoethyl)-thiazole + H+ → Diphosphate + Thiamin monophosphate  (cytoplasm)
   Genes: ERR2221167.contigs.RAST.CDS.1418 or ERR2221167.contigs.RAST.CDS.344
   MetaNetX MNXR55960

4. Thiamin Phosphatase (THMP), EC 3.1.3.1, 3.1.3.100, 3.1.3.2
   H2O + Thiamin monophosphate → phosphate + Thiamin  (cytoplasm)
   KEGG R02135; MetaNetX MNXR104823

5. Thiamin Pyrophosphokinase (Ec 2.7.6.2) (TMDPK)
   ATP + Thiamin → AMP + H+ + Thiamine diphosphate  (cytoplasm)
   Genes: ERR2221167.contigs.RAST.CDS.757
   KEGG R00619; MetaNetX MNXR104886

6. thiaminase (TMN), EC 3.5.99.2
   H2O + Thiamin → 4-Amino-5-hydroxymethyl-2-methylpyrimidine + 4-Methyl-5-(2-hydroxyethyl)-thiazole + H+  (cytoplasm)
   Genes: ERR2221167.contigs.RAST.CDS.719
   MetaNetX MNXR5106

7. hydroxymethylpyrimidine kinase (ATP) (HMPK1), EC 2.7.1.49
   4-Amino-5-hydroxymethyl-2-methylpyrimidine + ATP → 4-Amino-2-methyl-5-phosphomethylpyrimidine + ADP + H+  (cytoplasm)
   Genes: ERR2221167.contigs.RAST.CDS.1417 or ERR2221167.contigs.RAST.CDS.850
   MetaNetX MNXR2985

8. hydroxyethylthiazole kinase (HETZK), EC 2.7.1.50
   4-Methyl-5-(2-hydroxyethyl)-thiazole + ATP → 4-Methyl-5-(2-phosphoethyl)-thiazole + ADP + H+  (cytoplasm)
   Genes: ERR2221167.contigs.RAST.CDS.1416 or ERR2221167.contigs.RAST.CDS.1873
   MetaNetX MNXR2946

9. thiazole phosphate synthesis (THZPSN)
   ATP + L-cysteine + 1-deoxy-D-xylulose 5-phosphate + L-tyrosine → 4-Hydroxy-benzyl alcohol + 4-Methyl-5-(2-phosphoethyl)-thiazole + L-alanine + AMP + CO2 + H2O + H+ + Diphosphate  (cytoplasm)
   Genes: ERR2221167.contigs.RAST.CDS.347 and unknown gene and ERR2221167.contigs.RAST.CDS.345 and ERR2221167.contigs.RAST.CDS.346 and unknown genes
   MetaNetX MNXR69971

Genes: ERR2221167.contigs.RAST.CDS.1416, ERR2221167.contigs.RAST.CDS.1873, ERR2221167.contigs.RAST.CDS.1417, ERR2221167.contigs.RAST.CDS.850, ERR2221167.contigs.RAST.CDS.347, ERR2221167.contigs.RAST.CDS.345, ERR2221167.contigs.RAST.CDS.346, ERR2221167.contigs.RAST.CDS.757, ERR2221167.contigs.RAST.CDS.719, ERR2221167.contigs.RAST.CDS.1418, ERR2221167.contigs.RAST.CDS.344